KBase model GCF_000012805.1: Streptomycin biosynthesis
Organism: Nitrosococcus oceani ATCC 19707
6 reactions and 7 genes.
The model file names no subsystems; reactions are grouped by the subsystem or pathway that their identifiers have in BiGG, VMH, KEGG or MetaCyc, so a group may be only a fragment of its pathway.

reaction | equation | compartment | EC | gene rule | PMID
dTTP:alpha-D-glucose-1-phosphate thymidylyltransferase | Glucose-1-phosphate + TTP <=> PPi + dTDPglucose | cytosol | 2.7.7.24 | NOC_RS04245 | -
dTDPglucose 4,6-hydro-lyase | dTDPglucose => H2O + dTDP-4-oxo-6-deoxy-D-glucose | cytosol | 4.2.1.46 | NOC_RS04240 | -
dTDP-4-dehydro-6-deoxy-D-glucose 3,5-epimerase | dTDP-4-oxo-6-deoxy-D-glucose <=> dTDP-4-oxo-L-rhamnose | cytosol | 5.1.3.13 | NOC_RS04250 | -
dTDP-6-deoxy-L-mannose:NADP+ 4-oxidoreductase | NADP + dTDP-rhamnose <=> NADPH + H+ + dTDP-4-oxo-L-rhamnose | cytosol | 1.1.1.133 | NOC_RS04255 | -
1D-myo-Inositol 3-phosphate phosphohydrolase | H2O + Inositol 3-phosphate => Phosphate + L-Inositol | cytosol | 3.1.3.25 | NOC_RS09900 and NOC_RS03955 | -
ATP:D-glucose 6-phosphotransferase | ATP + D-Glucose <=> ADP + H+ + D-glucose-6-phosphate | cytosol | 2.7.1.1, 2.7.1.2 | NOC_RS07315 | -

Genes: NOC_RS04250, NOC_RS04240, NOC_RS04245, NOC_RS09900, NOC_RS03955, NOC_RS07315, NOC_RS04255